A KEGG organism pathway
Organism: Escherichia coli clone D i14 (Prokaryotes > Bacteria > Enterobacteria > Escherichia)
Derived from the reference map by orthology, which does not show that the pathway is active here.

[Reactions]
- 3-Chloro-2-methyldienelactone => 3-Chloro-2-methylmaleylacetate. 3-Chloro-2-methyldienelactone + H2O <=> 3-Chloro-2-methylmaleylacetate (R09220, EC 3.1.1.45). Catalysed by carboxymethylenebutenolidase: i14_3428, i14_4366.
- 2-Chloro-5-methyl-cis-dienelactone => 2-Chloro-5-methylmaleylacetate. 2-Chloro-5-methyl-cis-dienelactone + H2O <=> 2-Chloro-5-methylmaleylacetate (R09222, EC 3.1.1.45). Catalysed by carboxymethylenebutenolidase: i14_3428, i14_4366.

This pathway is Toluene degradation - Escherichia coli clone D i14.
KEGG pathway elc00623
Class: Metabolism > Xenobiotics biodegradation and metabolism
